One subsystem of S. cerevisiae genome-scale model (bheavner/yeast_models), a genome-scale metabolic model of Saccharomyces cerevisiae: 7 reactions.

reaction | equation | compartment | EC | gene rule | PMID
Trehalose-6-phosphate synthase | alpha-D-glucose 6-phosphate + UDP-glucose => alpha,alpha'-trehalose 6-phosphate + UDP | cytoplasm | 2.4.1.15 | - | -
Trehalose-phosphatase | alpha,alpha'-trehalose 6-phosphate => alpha,alpha-trehalose + phosphate | cytoplasm | 3.1.3.12 | - | -
Vacuolar acid trehalase | alpha,alpha-trehalose => 2 alpha-D-glucose | cytoplasm | 3.2.1.28 | - | -
Probable trehalase | alpha,alpha-trehalose => 2 alpha-D-glucose | cytoplasm | 3.2.1.28 | - | -
Neutral trehalase | alpha,alpha-trehalose => 2 alpha-D-glucose | cytoplasm | 3.2.1.28 | - | -
Trehalose synthase complex regulatory subunit TSL1 | alpha-D-glucose 6-phosphate + UDP-glucose => alpha,alpha'-trehalose 6-phosphate + UDP | cytoplasm | - | - | -
Trehalose synthase complex regulatory subunit TPS3 | alpha-D-glucose 6-phosphate + UDP-glucose => alpha,alpha'-trehalose 6-phosphate + UDP | cytoplasm | 2.4.1.15 | - | -

Subsystem: Trehalose metabolism